MegaModel for ASV00002 from 166 GCFs (ModelSEED/ProjectNotebooks): Cofactor and Prosthetic Group Biosynthesis
Organism: an organism or community that the file does not name
56 reactions and 51 genes.
The model file names no subsystems; reactions are grouped by the subsystem or pathway that their identifiers have in BiGG, VMH, KEGG or MetaCyc, so a group may be only a fragment of its pathway.

1. acyl-carrier protein synthase, EC 2.7.8.7
   apoprotein + CoA => adenosine 3,5-bismonophosphate(4-) + acyl carrier protein + H+  (cytosol)
   Genes: EFSG_RS13025

2. Cobinamide adenyltransferase, EC 2.5.1.17
   Cobinamide + ATP + H+ <=> Adenosyl cobinamide + triphosphate(5-)  (cytosol)

3. Adenosyl cobinamide kinase, EC 2.7.1.156
   Adenosyl cobinamide + ATP => Adenosyl cobinamide phosphate + ADP + H+  (cytosol)
   Genes: EFSG_RS14845

4. Adenosyl cobinamide phosphate guanyltransferase, EC 2.7.1.156
   Adenosyl cobinamide phosphate + GTP + H+ => Adenosine-GDP-cobinamide + Diphosphate  (cytosol)

5. Adenosylcobalamin 5-phosphate synthase, EC 3.1.3.73
   N1-(alpha-D-ribosyl)-5,6-dimethylbenzimidazole + Adenosine-GDP-cobinamide => Adenosylcobalamin + GMP + H+  (cytosol)

6. Coproporphyrinogen Oxidase (O2 Required), EC 1.3.3.3
   Coproporphyrinogen III + O2 + 2 H+ => Protoporphyrinogen IX + 2 CO2 + 2 H2O  (cytosol)
   Genes: EFSG_RS09375

7. Oxygen Independent coproporphyrinogen-III oxidase, EC 1.3.99.22
   2 S-Adenosyl-L-methionine + Coproporphyrinogen III => 2 L-methionine + 2 CO2 + 2 5-Deoxyadenosine + Protoporphyrinogen IX  (cytosol)

8. 5-deoxyadenosine nuclosidase
   5-Deoxyadenosine + H2O => 5-deoxyribose + Adenine  (cytosol)

9. dihydrofolate synthase, EC 6.3.2.12
   Dihydropteroate + ATP + L-glutamate => ADP + 7,8-Dihydrofolate + H+ + phosphate  (cytosol)
   Genes: 565659.3.1900_11_19.peg

10. Dihydrofolate Reductase, EC 1.5.1.3
   7,8-Dihydrofolate + H+ + NADPH <=> NADP+ + 5,6,7,8-Tetrahydrofolate  (cytosol)
   Genes: 565659.3.192_12.peg or 565659.3.295_12.peg or 565659.3.969_12.peg

11. Dephospho Coenzyme A Kinase, EC 2.7.1.24
   Dephospho-CoA + ATP => ADP + CoA + H+  (cytosol)
   Genes: 565659.3.489_12.peg

12. 2-dehydropantoate 2-reductase, EC 1.1.1.169
   2-Dehydropantoate + H+ + NADPH => (R)-Pantoate + NADP+  (cytosol)
   Genes: 565659.3.1140.peg or 565659.3.1324.peg

13. Erythrose 4-phosphate dehydrogenase, EC 1.2.1.72
   D-Erythrose 4-phosphate + H2O + NAD+ <=> 4-Phospho-D-erythronate + 2 H+ + NADH  (cytosol)
   Genes: 565659.3.1274.peg or 565659.3.769.peg

14. Erythronate 4-phosphate (4per) dehydrogenase, EC 1.1.1.290
   4-Phospho-D-erythronate + NAD+ <=> 2-Oxo-3-hydroxy-4-phosphobutanoate + H+ + NADH  (cytosol)
   Genes: 565659.3.1824_4.peg or 565659.3.2055_4.peg

15. Gamma-Glutamylcysteine Synthetase, EC 6.3.2.2
   ATP + L-cysteine + L-glutamate => gamma-L-Glutamyl-L-cysteine + ADP + H+ + phosphate  (cytosol)
   Genes: EFSG_RS13445

16. Glutathione Synthetase, EC 6.3.2.3
   ATP + gamma-L-Glutamyl-L-cysteine + Glycine => ADP + Reduced glutathione + H+ + phosphate  (cytosol)
   Genes: EFSG_RS13445

17. Glutamyl-tRNA synthetase, EC 6.1.1.17
   tRNA (Glu) + ATP + L-glutamate => L-Glutamyl-tRNA(Glu) + AMP + Diphosphate  (cytosol)
   Genes: EFSG_RS16990

18. GTP diphosphokinase, EC 2.7.6.5
   ATP + GTP => Guanosine 3-diphosphate 5-triphosphate + AMP + H+  (cytosol)
   Genes: EFSG_RS14295 or WP_002309982.1 or EFSG_RS14400 or WP_002314153.1

19. hydroxymethylpyrimidine kinase (ATP), EC 2.7.1.49
   4-Amino-5-hydroxymethyl-2-methylpyrimidine + ATP => 4-Amino-2-methyl-5-phosphomethylpyrimidine + ADP + H+  (cytosol)
   Genes: EFSG_RS12305 or EFSG_RS10705

20. phosphomethylpyrimidine kinase, EC 2.7.4.7
   4-Amino-2-methyl-5-phosphomethylpyrimidine + ATP => 2-Methyl-4-amino-5-hydroxymethylpyrimidine diphosphate + ADP  (cytosol)
   Genes: 565659.3.1023_18.peg

21. isochorismate synthase, EC 5.4.99.6
   chorismate <=> Isochorismate  (cytosol)

22. isochorismatase, EC 3.3.2.1
   H2O + Isochorismate => 2,3-Dihydro-2,3-dihydroxybenzoate + Pyruvate  (cytosol)
   Genes: WP_002320407.1 or WP_002306614.1 or EFSG_RS06250 or WP_002308201.1 or EFSG_RS10230 or WP_002300333.1

23. 1-deoxy-D-xylulose 5-phosphate synthase, EC 4.1.3.37
   Glyceraldehyde 3-phosphate + H+ + Pyruvate => 1-deoxy-D-xylulose 5-phosphate + CO2  (cytosol)
   Genes: 565659.3.607.peg

24. thiazole phosphate synthesis
   ATP + L-cysteine + 1-deoxy-D-xylulose 5-phosphate + L-tyrosine => 4-Methyl-5-(2-phosphoethyl)-thiazole + 4-Hydroxy-benzyl alcohol + L-alanine + AMP + CO2 + H2O + H+ + Diphosphate  (cytosol)
   Genes: unknown genes and (EFSG_RS15495 or WP_002308247.1 or WP_002308210.1 or EFSG_RS06435 or WP_002286736.1) and unknown gene

25. 1-deoxy-D-xylulose reductoisomerase, EC 1.1.1.267
   1-deoxy-D-xylulose 5-phosphate + H+ + NADPH => 2-C-methyl-D-erythritol 4-phosphate + NADP+  (cytosol)

26. 2-C-methyl-D-erythritol 4-phosphate cytidylyltransferase, EC 2.7.7.60
   2-C-methyl-D-erythritol 4-phosphate + CTP + H+ => 4-(cytidine 5-diphospho)-2-C-methyl-D-erythritol + Diphosphate  (cytosol)
   Genes: WP_025476956.1 or WP_002310302.1 or EFSG_RS16220

27. 4-(cytidine 5-diphospho)-2-C-methyl-D-erythritol kinase, EC 2.7.1.148
   4-(cytidine 5-diphospho)-2-C-methyl-D-erythritol + ATP => 2-phospho-4-(cytidine 5-diphospho)-2-C-methyl-D-erythritol + ADP + H+  (cytosol)
   Genes: EFSG_RS16895

28. 2-C-methyl-D-erythritol 2,4-cyclodiphosphate synthase, EC 4.6.1.12
   2-phospho-4-(cytidine 5-diphospho)-2-C-methyl-D-erythritol => 2-C-methyl-D-erythritol 2,4-cyclodiphosphate + CMP  (cytosol)

29. 2C-methyl-D-erythritol 2,4 cyclodiphosphate dehydratase, EC 1.17.7.1
   2-C-methyl-D-erythritol 2,4-cyclodiphosphate + NADH => 1-hydroxy-2-methyl-2-(E)-butenyl 4-diphosphate + H2O + NAD+  (cytosol)

30. 1-hydroxy-2-methyl-2-(E)-butenyl 4-diphosphate reductase (dmpp), EC 1.17.1.2
   1-hydroxy-2-methyl-2-(E)-butenyl 4-diphosphate + H+ + NADH => Dimethylallyl diphosphate + H2O + NAD+  (cytosol)

31. Dimethylallyltranstransferase, EC 2.5.1.1
   Dimethylallyl diphosphate + Isopentenyl diphosphate => Geranyl diphosphate + Diphosphate  (cytosol)
   Genes: EFSG_RS15910 and unknown genes

32. Geranyltranstransferase, EC 2.5.1.10
   Geranyl diphosphate + Isopentenyl diphosphate => Farnesyl diphosphate + Diphosphate  (cytosol)
   Genes: (EFSG_RS15910 and unknown genes or EFSG_RS15910

33. Undecaprenyl diphosphate synthase, EC 2.5.1.31
   Farnesyl diphosphate + 8 Isopentenyl diphosphate => 8 Diphosphate + Undecaprenyl diphosphate  (cytosol)
   Genes: EFSG_RS09060

34. Isopentenyl-Diphosphate D-Isomerase, EC 5.3.3.2
   Isopentenyl diphosphate <=> Dimethylallyl diphosphate  (cytosol)
   Genes: EFSG_RS12855

35. NAD Kinase, EC 2.7.1.23
   ATP + NAD+ => ADP + H+ + NADP+  (cytosol)
   Genes: EFSG_RS14405 or WP_002309983.1

36. NAD synthase (nh3), EC 6.3.1.5, 6.3.5.1
   Deamino-NAD+ + ATP + Ammonium => AMP + H+ + NAD+ + Diphosphate  (cytosol)
   Genes: 565659.3.1810.peg

37. nicotinamidase, EC 3.5.1.19
   Nicotinamide + H2O => Nicotinate + Ammonium  (cytosol)
   Genes: EFSG_RS06410

38. Nicotinate-nucleotide dimethylbenzimidazole phosphoribosyltransferase, EC 2.4.2.21
   5,6-Dimethylbenzimidazole + Nicotinate D-ribonucleotide => N1-(5-Phospho-alpha-D-ribosyl)-5,6-dimethylbenzimidazole + H+ + Nicotinate  (cytosol)

39. alpha-ribazole 5-phosphate phosphatase, EC 3.1.3.-
   N1-(5-Phospho-alpha-D-ribosyl)-5,6-dimethylbenzimidazole + H2O => phosphate + N1-(alpha-D-ribosyl)-5,6-dimethylbenzimidazole  (cytosol)

40. 2-octaprenyl-6-methoxyphenol hydroxylase (anaerobic), EC 1.14.13.-
   2-Octaprenyl-6-methoxyphenol + 2 ATP + 3 H2O + NAD+ => 2-Octaprenyl-6-methoxy-1,4-benzoquinol + 2 ADP + 3 H+ + NADH + 2 phosphate  (cytosol)

41. 2-Octaprenyl-6-methoxy-benzoquinol methylase, EC 2.1.1.201
   2-Octaprenyl-6-methoxy-1,4-benzoquinol + S-Adenosyl-L-methionine => 2-Octaprenyl-3-methyl-6-methoxy- 1,4-benzoquinol + S-Adenosyl-L-homocysteine + H+  (cytosol)

42. 2-Octaprenyl-3-methyl-6-methoxy-1,4-benzoquinol hydroxylase (anaerobic), EC 1.14.13.-
   2-Octaprenyl-3-methyl-6-methoxy- 1,4-benzoquinol + 2 ATP + 3 H2O + NAD+ => 2-Octaprenyl-3-methyl-5-hydroxy-6-methoxy-1,4-benzoquinol + 2 ADP + 3 H+ + NADH + 2 phosphate  (cytosol)

43. 3-Dimethylubiquinonol 3-methyltransferase, EC 2.1.1.64
   2-Octaprenyl-3-methyl-5-hydroxy-6-methoxy-1,4-benzoquinol + S-Adenosyl-L-methionine => Ubiquinol-8 + S-Adenosyl-L-homocysteine + H+  (cytosol)

44. Octaprenyl-hydroxybenzoate decarboxylase, EC 4.1.1.-
   3-Octaprenyl-4-hydroxybenzoate + H+ => 2-Octaprenylphenol + CO2  (cytosol)
   Genes: 565659.3.2444_6.peg

45. 2-Octaprenylphenol hydroxylase (anaerobic)
   2-Octaprenylphenol + 2 ATP + 3 H2O + NAD+ => 2-Octaprenyl-6-hydroxyphenol + 2 ADP + 3 H+ + NADH + 2 phosphate  (cytosol)

46. Pantothenate Kinase, EC 2.7.1.33
   (R)-Pantothenate + ATP => D-4-Phosphopantothenate + ADP + H+  (cytosol)
   Genes: 565659.3.1416_7.peg

47. Phosphopantothenoylcysteine Decarboxylase, EC 4.1.1.36
   N-((R)-4-Phosphopantothenoyl)-L-cysteine + H+ => Pantetheine 4-phosphate + CO2  (cytosol)
   Genes: 565659.3.1184.peg

48. Pyridoxal Kinase, EC 2.7.1.35
   Pyridoxal + ATP => ADP + H+ + Pyridoxal 5-phosphate  (cytosol)
   Genes: 565659.3.662_12.peg

49. Riboflavin Kinase, EC 2.7.1.26
   Riboflavin + ATP => ADP + FMN + H+  (cytosol)
   Genes: EFSG_RS09130 and EFSG_RS09130

50. FMN Adenylyltransferase, EC 2.7.7.2
   FMN + ATP + H+ => FAD + Diphosphate  (cytosol)
   Genes: EFSG_RS09130 and EFSG_RS09130

51. O-succinylbenzoate-CoA synthase, EC 4.2.1.-
   2-Succinyl-6-hydroxy-2,4-cyclohexadiene-1-carboxylate => H2O + o-Succinylbenzoate  (cytosol)

52. o-succinylbenzoate-CoA ligase, EC 6.2.1.26
   o-Succinylbenzoate + ATP + CoA => AMP + Diphosphate + O-Succinylbenzoyl-CoA  (cytosol)

53. naphthoate synthase, EC 4.1.3.36
   O-Succinylbenzoyl-CoA => CoA + 1,4-Dihydroxy-2-naphthoate  (cytosol)

54. 1,4-dihydroxy-2-naphthoate octaprenyltransferase
   1,4-Dihydroxy-2-naphthoate + all-trans-Octaprenyl diphosphate => 2-Demethylmenaquinone 8 + CO2 + H+ + Diphosphate  (cytosol)

55. 1,4-dihydroxy-2-naphthoate octaprenyltransferase, EC 2.5.1.74
   1,4-Dihydroxy-2-naphthoate + H+ + all-trans-Octaprenyl diphosphate => 2-Demethylmenaquinol 8 + CO2 + Diphosphate  (cytosol)

56. S-adenosylmethione:2-demthylmenaquinole methyltransferase (menaquinone 8), EC 2.1.1.163
   2-Demethylmenaquinol 8 + S-Adenosyl-L-methionine => Menaquinol 8 + S-Adenosyl-L-homocysteine + H+  (cytosol)